Degradation of aromatic compounds - Treponema peruense
KEGG pathway tper01220
Organism: Treponema peruense (Prokaryotes > Bacteria > Spirochaetota > Treponema)
Derived from the reference map by orthology, which does not show that the pathway is active here.
Class: Pathway map

Microorganisms are known to be capable of degrading diverse chemical substances including man-made chemicals in the environment that are mostly aromatic compounds. This diagram illustrates combination patterns of reaction modules for biodegradation of aromatic compounds, consisting of three main types of ring dihydroxylation modules, followed by meta- or ortho-cleavage modules, together with an optional preprocessing module for converting methyl group to carboxyl group on the aromatic ring.

Reactions
  2-Carboxy-2,5-dihydro-5-oxofuran-2-acetate => 2-Oxo-2,3-dihydrofuran-5-acetate. 2-Carboxy-2,5-dihydro-5-oxofuran-2-acetate <=> 2-Oxo-2,3-dihydrofuran-5-acetate + CO2 (R03470, EC 4.1.1.44). Catalysed by 4-carboxymuconolactone decarboxylase: IWA51_05370, IWA51_09780.
